mevalonate pathway I in Nostoc punctiforme
Subsystem of Nostoc-punctiforme (paromita98/RECONSTRUCTION-OF-GENOME-SCALE-METABOLIC-MODEL), a genome-scale metabolic model of Nostoc punctiforme. It holds 4 reactions and 1 gene.

reaction | equation | compartment | EC | gene rule | PMID
Acetyl-CoA:acetyl-CoA C-acetyltransferase | 2 Acetyl-CoA <=> CoA + Acetoacetyl-CoA | cytosol | 2.3.1.16, 2.3.1.9 | - | -
Isopentenyl-diphosphate delta3-delta2-isomerase | Isopentenyldiphosphate <=> DMAPP | cytosol | 5.3.3.2 | NC_010628_1_1497509_1496541 | -
butanoyl-CoA:acetyl-CoA C-butanoyltransferase | Acetyl-CoA + Butyryl-CoA <=> CoA + 3-Oxohexanoyl-CoA | cytosol | 2.3.1.16 | - | -
Isopentenyl phosphate isomerase | Isopentenyl phosphate <=> DMAP | cytosol | 5.3.3.2 | NC_010628_1_1497509_1496541 | -